One subsystem of Model Exported from COBRA Toolbox (hongzhonglu/yeast_GEM_multi_omics_analysis), a genome-scale metabolic model of Saccharomyces cerevisiae S288C: 6 reactions and 2 genes.

reaction | equation | compartment | EC | gene rule | PMID
catalase | 2 hydrogen peroxide -> 2 H2O + oxygen | cytoplasm | - | CTT1 | -
catalase | 2 hydrogen peroxide -> 2 H2O + oxygen | cytoplasm | - | CTA1 | -
2-phosphoglycolate phosphohydrolase | H2O + 2-phosphoglycolate -> phosphate + glycolate | cytoplasm | - | - | -
3-oxalomalate glyoxylate-lyase (oxaloacetate-forming) | 3-oxalomalate(3-) <-> glyoxylate + oxaloacetate | cytoplasm | - | - | -
seed:rxn00681 | coenzyme A + H+ + 2-hydroxyglutarate <-> glyoxylate + H2O + propionyl-CoA | cytoplasm | - | - | -
malate/beta-methylmalate synthase | glyoxylate + H2O + propionyl-CoA -> coenzyme A + H+ + (2R,3S)-3-methylmalate | cytoplasm | - | - | -

Subsystem: Glyoxylate and dicarboxylate metabolism